Limonene and pinene degradation in Capnocytophaga sputigena
Subsystem of 1019.50 (emmamglass/Bacterial_Pathogens_GENRE_Database), a genome-scale metabolic model of Capnocytophaga sputigena. It holds 5 reactions and 2 genes.
The model file names no subsystems; reactions are grouped by the subsystem or pathway that their identifiers have in BiGG, VMH, KEGG or MetaCyc, so a group may be only a fragment of its pathway.
Identifiers like apra:G3A50_17825 are KEGG genes, often of other species, which seem to stand in for this genome's matching genes.

- Perillyl alcohol + NAD ⇌ Perillaldehyde + NADH + H+ in the cytosol. Perillyl-alcohol:NAD+ oxidoreductase (EC 1.1.1.144), encoded by ag:AAC25032.
- (+)-Limonene + NADPH + O2 + H+ → Limonene oxide + H2O + NADP in the cytosol. limonene,NADPH:oxygen oxidoreductase (EC 1.14.13.107), encoded by apra:G3A50_17825.
- NADH + O2 + H+ + Limonene → (4S)-Limonene-1,2-epoxide + H2O + NAD in the cytosol. (S)-limonene,NADH:oxygen oxidoreductase (EC 1.14.13.107), encoded by apra:G3A50_17825.
- NADH + O2 + H+ + (+)-Limonene → H2O + NAD + Limonene oxide in the cytosol. Limonene 1,2-Monooxygenase (EC 1.14.13.107), encoded by apra:G3A50_17825.
- NADPH + O2 + H+ + Limonene → H2O + NADP + (4S)-Limonene-1,2-epoxide in the cytosol. (S)-limonene,NADPH:oxygen oxidoreductase (EC 1.14.13.107), encoded by apra:G3A50_17825.

Genes: ag:AAC25032, apra:G3A50_17825